722438.5 (emmamglass/PATHGENN): Sulfur metabolism
Organism: Mycoplasmoides pneumoniae FH
3 reactions and 2 genes.
The model file names no subsystems; reactions are grouped by the subsystem or pathway that their identifiers have in BiGG, VMH, KEGG or MetaCyc, so a group may be only a fragment of its pathway.
Identifiers like mpn:MPN549 are KEGG genes, often of other species, which seem to stand in for this genome's matching genes.

1. 3'-Phospho-5'-Adenylyl Sulfate 3'-Phosphohydrolase, EC 3.1.3.7
   3-phosphoadenylylsulfate + H2O => APS + Phosphate  (cytosol)
   Genes: mpn:MPN549 or mpn:MPN140

2. Amp,Sulfite:Acceptor Oxidoreductase (Adenosine-5'-Phosphosulfate-Forming), EC 1.8.99.2
   FAD + AMP + H+ + Sulfite => APS + FADH2  (cytosol)

3. Amp,Sulfite:Glutathione-Disulfide Oxidoreductase (Adenosine-5'-Phosphosulfate-Forming), EC 1.8.4.9
   AMP + H+ + Sulfite + Oxidized glutathione => 2 GSH + APS  (cytosol)

Genes: mpn:MPN549, mpn:MPN140